Model Exported from COBRA Toolbox (emilpaulitz/PCM): MetaCyc:L-cysteine biosynthesis I
Organism: Arabidopsis thaliana
4 reactions and 4 genes.

- [FA0705] CoA 2:0 [Acetyl coenzyme A] + Serine + 0.0040775 prot_Q42588 => O-Acetyl-L-serine + CoA in the chloroplast. acetyl-CoA:L-serine O-acetyltransferase (EC 2.3.1.30), encoded by SERAT2;1.
- O-Acetyl-L-serine + Hydrosulfide + 0.0498755 prot_P47999 => Acetate + Cysteine in the chloroplast. O3-acetyl-L-serine:hydrogen-sulfide 2-amino-2-carboxyethyltransferase; (EC 2.5.1.47), encoded by OASB.
- O-Acetyl-L-serine + Hydrosulfide + 0.0516774 prot_O22682 => Acetate + Cysteine in the chloroplast. O3-acetyl-L-serine:hydrogen-sulfide 2-amino-2-carboxyethyltransferase; (EC 2.5.1.47), encoded by CS26.
- [FA0705] CoA 2:0 [Acetyl coenzyme A] + Serine + 0.00508583 prot_Q39218 => O-Acetyl-L-serine + CoA in the chloroplast. acetyl-CoA:L-serine O-acetyltransferase (EC 2.3.1.30), encoded by SERAT2;2.

Genes: SERAT2;1, SERAT2;2, OASB, CS26